C4 photosynthetic carbon assimilation cycle, PEPCK type in an organism or community that the file does not name
Subsystem of output_orthofinder_from_IAI1 (PaulineGHG/aucomana), a genome-scale metabolic model of an organism or community that the file does not name. It holds 7 reactions and 5 genes.

- L-aspartate + 2-oxoglutarate <=> oxaloacetate + L-glutamate in the cytosol. aspartate aminotransferase, PLP-dependent, encoded by SF0925.
- 2-oxoglutarate + L-aspartate <=> oxaloacetate + L-glutamate in the cytosol. aspartate aminotransferase, PLP-dependent, encoded by SF0925.
- (S)-malate + NADP+ <=> H+ + NADPH + oxaloacetate in the cytosol. putative fused malic enzyme oxidoreductase; putative phosphotransacetylase, encoded by SF2505.
- oxaloacetate + ATP => phosphoenolpyruvate + ADP + CO2 in the cytosol. phosphoenolpyruvate carboxykinase, encoded by SF3422.
- phosphoenolpyruvate + hydrogencarbonate => phosphate + oxaloacetate in the cytosol. phosphoenolpyruvate carboxylase, encoded by SF4033.
- (S)-malate + NADP+ => pyruvate + CO2 + NADPH in the cytosol. putative fused malic enzyme oxidoreductase; putative phosphotransacetylase, encoded by SF2505.
- hydrogencarbonate + H+ <=> CO2 + H2O in the cytosol. carbonic anhydrase, encoded by SF0123.